450.90 (emmamglass/PATHGENN): Terpenoid backbone biosynthesis
Organism: Legionella longbeachae
9 reactions and 8 genes.
The model file names no subsystems; reactions are grouped by the subsystem or pathway that their identifiers have in BiGG, VMH, KEGG or MetaCyc, so a group may be only a fragment of its pathway.
The model names genes by KEGG entries, such as llo:LLO_2093. These are probably homologs, not this organism's own genes.

reaction | equation | compartment | EC | gene rule | PMID
Hydroxymethylglutaryl-Coa Reductase | Mevalonic acid + 2 NAD + CoA <-> 2 NADH + 2 H+ + HMG-CoA | cytosol | 1.1.1.88 | llo:LLO_2093 | -
Atp:(R)-5-Diphosphomevalonate Carboxy-Lyase (Adding Atp; Isopentenyl-Diphosphate-Forming) | 5-diphosphomevalonate + ATP -> Isopentenyldiphosphate + ADP + Phosphate + CO2 | cytosol | 4.1.1.33 | llo:LLO_2085 | -
(2E,6E)-Farnesyl-Diphosphate:Isopentenyl-Diphosphate Farnesyltranstransferase (Adding 5 Isopentenyl Units) | 5 Isopentenyldiphosphate + Farnesyldiphosphate -> 5 PPi + 5 H+ + Farnesylfarnesylgeraniol | cytosol | 2.5.1.90 | llo:LLO_3345 or llo:LLO_2666 | -
(2E,6E)-farnesyl diphosphate synthase | Geranyldiphosphate + Isopentenyldiphosphate -> PPi + H+ + Farnesyldiphosphate | cytosol | 2.5.1.10 | llo:LLO_0566 | -
(2E,6E)-farnesyl diphosphate synthetase | DMAPP + Isopentenyldiphosphate -> PPi + H+ + Geranyldiphosphate | cytosol | 2.5.1.1 | llo:LLO_0566 | -
Di-Trans,Poly-Cis-Decaprenyl-Diphosphate:Isopentenyl-Diphosphate | trans,trans,cis-Geranylgeranyl diphosphate + 7 Isopentenyldiphosphate -> 7 PPi + 7 H+ + Bactoprenyl diphosphate | cytosol | 2.5.1.31 | llo:LLO_2691 | -
Isopentenylpyrophosphate Isomerase | Isopentenyldiphosphate <-> DMAPP | cytosol | 5.3.3.2 | llo:LLO_0238 | -
(E)-4-hydroxy-3-methylbut-2-en-1-yl diphosphate reductase | 1-Hydroxy-2-methyl-2-butenyl 4-diphosphate + NADH + H+ -> H2O + NAD + DMAPP | cytosol | 1.17.1.2 | sth:STH1670 | -
(E)-4-hydroxy-3-methylbut-2-en-1-yl diphosphate reductase | NADPH + H+ + 1-Hydroxy-2-methyl-2-butenyl 4-diphosphate -> H2O + NADP + Isopentenyldiphosphate | cytosol | 1.17.1.2 | sth:STH1670 | -